One subsystem of Male whole body metabolic reconstruction, Harvey. (Digital-Metabolic-Twin-Centre/gpuGEM), a genome-scale metabolic model of Homo sapiens: 47122 reactions and 439 genes (part 62 of 230).
The model file names no subsystems; reactions are grouped by the subsystem or pathway that their identifiers have in BiGG, VMH, KEGG or MetaCyc, so a group may be only a fragment of its pathway.

reaction | equation | compartment | EC | gene rule | PMID
Liver_ATPasel | Liver_h2o [cytosol] + Liver_atp [cytosol] → Liver_adp [cytosol] + Liver_pi [cytosol] + Liver_h [compartment l] | several | - | ((ATP6V0A4 and ATP6V0B and ATP6V0C and ATP6V0E1 and ATP6V0D2) or (ATP6V0A4 and ATP6V0B and ATP6V0C and ATP6V0E1 and ATP6V0D1) or (ATP6V0B and ATP6V0C and ATP6V0E1 and ATP6V0A1 and ATP6V0D2) or (ATP6V0B and ATP6V0C and ATP6V0E1 and ATP6V0A1 and ATP6V0D1) or (ATP6V0B and ATP6V0C and ATP6V0E1 and ATP6V0A4 and ATP6V0D2) or (ATP6V0B and ATP6V0C and ATP6V0E1 and TCIRG1 and ATP6V0D1) or (ATP6V0B and ATP6V0C and ATP6V0E1 and ATP6V0D2 and ATP6V0A4) or (ATP6V0B and ATP6V0C and ATP6V0E1 and ATP6V0D1 and ATP6V0A2) or (ATP6V0B and ATP6V0C and ATP6V0E1 and TCIRG1 and ATP6V0D2) or (ATP6V0B and ATP6V0C and ATP6V0E1 and ATP6V0A4 and ATP6V0D1) or (ATP6V0B and ATP6V0C and ATP6V0E1 and ATP6V0D2 and ATP6V0A2) or (ATP6V0B and ATP6V0C and ATP6V0E1 and ATP6V0D1 and ATP6V0A4) or (ATP6V0B and ATP6V0C and ATP6V0E1 and TCIRG1 and ATP6V0D2) or (ATP6V0B and ATP6V0C and ATP6V0E1 and TCIRG1 and ATP6V0D1)) and ((ATP6V1D and ATP6V1F and ATP6V1E1 and ATP6V1C2 and ATP6V1A and ATP6V1H and ATP6V1G1 and ATP6V1B2) or (ATP6V1D and ATP6V1F and ATP6V1G3 and ATP6V1C2 and ATP6V1B1 and ATP6V1E2 and ATP6V1H and ATP6V1A) or (ATP6V1D and ATP6V1H and ATP6V1F and ATP6V1G2 and ATP6V1E2 and ATP6V1A and ATP6V1B2 and ATP6V1C1) or (ATP6V1D and ATP6V1F and ATP6V1C2 and ATP6V1G2 and ATP6V1A and ATP6V1E2 and ATP6V1H and ATP6V1B2) or (ATP6V1D and ATP6V1F and ATP6V1G2 and ATP6V1H and ATP6V1E1 and ATP6V1C1 and ATP6V1A and ATP6V1B2) or (ATP6V1D and ATP6V1H and ATP6V1F and ATP6V1G2 and ATP6V1E1 and ATP6V1A and ATP6V1C1 and ATP6V1B2) or (ATP6V1D and ATP6V1H and ATP6V1F and ATP6V1G3 and ATP6V1E1 and ATP6V1B1 and ATP6V1A and ATP6V1C1) or (ATP6V1D and ATP6V1F and ATP6V1C2 and ATP6V1E2 and ATP6V1G3 and ATP6V1H and ATP6V1A and ATP6V1B2) or (ATP6V1D and ATP6V1F and ATP6V1G3 and ATP6V1E1 and ATP6V1B1 and ATP6V1A and ATP6V1H and ATP6V1C1) or (ATP6V1D and ATP6V1F and ATP6V1H and ATP6V1E1 and ATP6V1C2 and ATP6V1G2 and ATP6V1B1 and ATP6V1A) or (ATP6V1D and ATP6V1F and ATP6V1G2 and ATP6V1C1 and ATP6V1A and ATP6V1E2 and ATP6V1H and ATP6V1B2) or (ATP6V1D and ATP6V1H and ATP6V1F and ATP6V1A and ATP6V1E2 and ATP6V1G1 and ATP6V1C1 and ATP6V1B2) or (ATP6V1D and ATP6V1H and ATP6V1F and ATP6V1G2 and ATP6V1C2 and ATP6V1B1 and ATP6V1E2 and ATP6V1A) or (ATP6V1D and ATP6V1F and ATP6V1G2 and ATP6V1B1 and ATP6V1E1 and ATP6V1C1 and ATP6V1A and ATP6V1H) or (ATP6V1D and ATP6V1F and ATP6V1E2 and ATP6V1G3 and ATP6V1H and ATP6V1A and ATP6V1B2 and ATP6V1C1) or (ATP6V1D and ATP6V1H and ATP6V1F and ATP6V1G2 and ATP6V1E2 and ATP6V1C1 and ATP6V1A and ATP6V1B2) or (ATP6V1D and ATP6V1F and ATP6V1H and ATP6V1E1 and ATP6V1B1 and ATP6V1A and ATP6V1G3 and ATP6V1C1) or (ATP6V1D and ATP6V1H and ATP6V1F and ATP6V1G2 and ATP6V1E1 and ATP6V1C1 and ATP6V1B1 and ATP6V1A) or (ATP6V1D and ATP6V1F and ATP6V1E1 and ATP6V1A and ATP6V1H and ATP6V1G3 and ATP6V1C1 and ATP6V1B2) or (ATP6V1D and ATP6V1H and ATP6V1F and ATP6V1G2 and ATP6V1B1 and ATP6V1E2 and ATP6V1C1 and ATP6V1A) or (ATP6V1D and ATP6V1F and ATP6V1G2 and ATP6V1E2 and ATP6V1H and ATP6V1A and ATP6V1B2 and ATP6V1C1) or (ATP6V1D and ATP6V1H and ATP6V1F and ATP6V1B1 and ATP6V1A and ATP6V1E2 and ATP6V1G1 and ATP6V1C1) or (ATP6V1D and ATP6V1H and ATP6V1F and ATP6V1G2 and ATP6V1B1 and ATP6V1E2 and ATP6V1C1 and ATP6V1A) or (ATP6V1D and ATP6V1F and ATP6V1G3 and ATP6V1C2 and ATP6V1B1 and ATP6V1A and ATP6V1E2 and ATP6V1H) or (ATP6V1D and ATP6V1F and ATP6V1C2 and ATP6V1B1 and ATP6V1E2 and ATP6V1G3 and ATP6V1H and ATP6V1A) or (ATP6V1D and ATP6V1F and ATP6V1G2 and ATP6V1B1 and ATP6V1H and ATP6V1E1 and ATP6V1A and ATP6V1C1) or (ATP6V1D and ATP6V1H and ATP6V1F and ATP6V1G3 and ATP6V1E1 and ATP6V1C1 and ATP6V1A and ATP6V1B2) or (ATP6V1D and ATP6V1H and ATP6V1F and ATP6V1G3 and ATP6V1E2 and ATP6V1A and ATP6V1B2 and ATP6V1C1) or (ATP6V1D and ATP6V1F and ATP6V1G3 and ATP6V1E1 and ATP6V1A and ATP6V1H and ATP6V1C1 and ATP6V1B2) or (ATP6V1D and ATP6V1H and ATP6V1F and ATP6V1B1 and ATP6V1E2 and ATP6V1G3 and ATP6V1C1 and ATP6V1A) or (ATP6V1D and ATP6V1F and ATP6V1E2 and ATP6V1G3 and ATP6V1H and ATP6V1C1 and ATP6V1A and ATP6V1B2) or (ATP6V1D and ATP6V1F and ATP6V1C2 and ATP6V1G2 and ATP6V1B1 and ATP6V1E2 and ATP6V1H and ATP6V1A) or (ATP6V1D and ATP6V1H and ATP6V1F and ATP6V1G3 and ATP6V1E1 and ATP6V1C2 and ATP6V1A and ATP6V1B2) or (ATP6V1D and ATP6V1H and ATP6V1F and ATP6V1C2 and ATP6V1A and ATP6V1E2 and ATP6V1G1 and ATP6V1B2) or (ATP6V1D and ATP6V1F and ATP6V1C1 and ATP6V1G2 and ATP6V1A and ATP6V1E2 and ATP6V1H and ATP6V1B2) or (ATP6V1D and ATP6V1F and ATP6V1G3 and ATP6V1B1 and ATP6V1E2 and ATP6V1H and ATP6V1C1 and ATP6V1A) or (ATP6V1D and ATP6V1H and ATP6V1F and ATP6V1E1 and ATP6V1G2 and ATP6V1B1 and ATP6V1A and ATP6V1C1) or (ATP6V1D and ATP6V1F and ATP6V1H and ATP6V1G3 and ATP6V1E1 and ATP6V1C2 and ATP6V1A and ATP6V1B2) or (ATP6V1D and ATP6V1H and ATP6V1F and ATP6V1E1 and ATP6V1C1 and ATP6V1A and ATP6V1G3 and ATP6V1B2) or (ATP6V1D and ATP6V1H and ATP6V1F and ATP6V1G2 and ATP6V1E2 and ATP6V1C1 and ATP6V1A and ATP6V1B2) or (ATP6V1D and ATP6V1F and ATP6V1G2 and ATP6V1H and ATP6V1E1 and ATP6V1A and ATP6V1B2 and ATP6V1C1) or (ATP6V1D and ATP6V1F and ATP6V1G2 and ATP6V1E1 and ATP6V1C1 and ATP6V1A and ATP6V1H and ATP6V1B2) or (ATP6V1D and ATP6V1F and ATP6V1G2 and ATP6V1E2 and ATP6V1H and ATP6V1A and ATP6V1B2 and ATP6V1C1) or (ATP6V1D and ATP6V1F and ATP6V1G3 and ATP6V1E1 and ATP6V1C1 and ATP6V1A and ATP6V1H and ATP6V1B2) or (ATP6V1D and ATP6V1F and ATP6V1G3 and ATP6V1E2 and ATP6V1H and ATP6V1C1 and ATP6V1A and ATP6V1B2) or (ATP6V1D and ATP6V1F and ATP6V1E1 and ATP6V1C1 and ATP6V1A and ATP6V1H and ATP6V1G1 and ATP6V1B2) or (ATP6V1D and ATP6V1F and ATP6V1G2 and ATP6V1B1 and ATP6V1H and ATP6V1E1 and ATP6V1C1 and ATP6V1A) or (ATP6V1D and ATP6V1F and ATP6V1E1 and ATP6V1C2 and ATP6V1A and ATP6V1H and ATP6V1G3 and ATP6V1B2) or (ATP6V1D and ATP6V1H and ATP6V1F and ATP6V1E1 and ATP6V1C2 and ATP6V1A and ATP6V1G1 and ATP6V1B2) or (ATP6V1D and ATP6V1F and ATP6V1G3 and ATP6V1B1 and ATP6V1E2 and ATP6V1H and ATP6V1A and ATP6V1C1) or (ATP6V1D and ATP6V1F and ATP6V1H and ATP6V1G3 and ATP6V1E1 and ATP6V1B1 and ATP6V1A and ATP6V1C1) or (ATP6V1D and ATP6V1F and ATP6V1H and ATP6V1E1 and ATP6V1A and ATP6V1G3 and ATP6V1C1 and ATP6V1B2) or (ATP6V1D and ATP6V1F and ATP6V1A and ATP6V1E2 and ATP6V1H and ATP6V1G1 and ATP6V1C1 and ATP6V1B2) or (ATP6V1D and ATP6V1F and ATP6V1G2 and ATP6V1B1 and ATP6V1E2 and ATP6V1H and ATP6V1C1 and ATP6V1A) or (ATP6V1D and ATP6V1F and ATP6V1H and ATP6V1G3 and ATP6V1E1 and ATP6V1C1 and ATP6V1B1 and ATP6V1A) or (ATP6V1D and ATP6V1H and ATP6V1F and ATP6V1E1 and ATP6V1C2 and ATP6V1G2 and ATP6V1A and ATP6V1B2) or (ATP6V1D and ATP6V1F and ATP6V1G2 and ATP6V1B1 and ATP6V1H and ATP6V1E1 and ATP6V1A and ATP6V1C1) or (ATP6V1D and ATP6V1F and ATP6V1C2 and ATP6V1A and ATP6V1E2 and ATP6V1H and ATP6V1G1 and ATP6V1B2) or (ATP6V1D and ATP6V1H and ATP6V1F and ATP6V1E1 and ATP6V1C1 and ATP6V1A and ATP6V1G1 and ATP6V1B2) or (ATP6V1D and ATP6V1H and ATP6V1F and ATP6V1B1 and ATP6V1G3 and ATP6V1E1 and ATP6V1C1 and ATP6V1A) or (ATP6V1D and ATP6V1H and ATP6V1F and ATP6V1C1 and ATP6V1B1 and ATP6V1A and ATP6V1E2 and ATP6V1G1) or (ATP6V1D and ATP6V1F and ATP6V1E1 and ATP6V1C2 and ATP6V1B1 and ATP6V1A and ATP6V1H and ATP6V1G3) or (ATP6V1D and ATP6V1H and ATP6V1F and ATP6V1G2 and ATP6V1B1 and ATP6V1E2 and ATP6V1A and ATP6V1C1) or (ATP6V1D and ATP6V1H and ATP6V1F and ATP6V1C2 and ATP6V1B1 and ATP6V1A and ATP6V1E2 and ATP6V1G1) or (ATP6V1D and ATP6V1F and ATP6V1H and ATP6V1E1 and ATP6V1C2 and ATP6V1A and ATP6V1G3 and ATP6V1B2) or (ATP6V1D and ATP6V1F and ATP6V1C2 and ATP6V1A and ATP6V1E2 and ATP6V1H and ATP6V1G3 and ATP6V1B2) or (ATP6V1D and ATP6V1F and ATP6V1G2 and ATP6V1H and ATP6V1E1 and ATP6V1A and ATP6V1B2 and ATP6V1C1) or (ATP6V1D and ATP6V1F and ATP6V1G2 and ATP6V1H and ATP6V1E1 and ATP6V1C2 and ATP6V1A and ATP6V1B2) or (ATP6V1D and ATP6V1F and ATP6V1G3 and ATP6V1C2 and ATP6V1A and ATP6V1E2 and ATP6V1H and ATP6V1B2) or (ATP6V1D and ATP6V1F and ATP6V1E1 and ATP6V1C1 and ATP6V1A and ATP6V1H and ATP6V1G3 and ATP6V1B2) or (ATP6V1D and ATP6V1H and ATP6V1F and ATP6V1G3 and ATP6V1B1 and ATP6V1E2 and ATP6V1C1 and ATP6V1A) or (ATP6V1D and ATP6V1F and ATP6V1H and ATP6V1C2 and ATP6V1B1 and ATP6V1A and ATP6V1E2 and ATP6V1G1) or (ATP6V1D and ATP6V1H and ATP6V1F and ATP6V1E2 and ATP6V1G3 and ATP6V1A and ATP6V1B2 and ATP6V1C1) or (ATP6V1D and ATP6V1H and ATP6V1F and ATP6V1C2 and ATP6V1E2 and ATP6V1G3 and ATP6V1A and ATP6V1B2) or (ATP6V1D and ATP6V1F and ATP6V1B1 and ATP6V1G1 and ATP6V1H and ATP6V1E1 and ATP6V1C1 and ATP6V1A) or (ATP6V1D and ATP6V1H and ATP6V1F and ATP6V1E1 and ATP6V1C1 and ATP6V1B1 and ATP6V1A and ATP6V1G1) or (ATP6V1D and ATP6V1F and ATP6V1G2 and ATP6V1B1 and ATP6V1A and ATP6V1E2 and ATP6V1H and ATP6V1C1) or (ATP6V1D and ATP6V1F and ATP6V1H and ATP6V1G3 and ATP6V1E1 and ATP6V1C2 and ATP6V1B1 and ATP6V1A) or (ATP6V1D and ATP6V1F and ATP6V1B1 and ATP6V1G1 and ATP6V1H and ATP6V1E1 and ATP6V1A and ATP6V1C1) or (ATP6V1D and ATP6V1F and ATP6V1G1 and ATP6V1H and ATP6V1E1 and ATP6V1A and ATP6V1B2 and ATP6V1C1) or (ATP6V1D and ATP6V1F and ATP6V1E1 and ATP6V1C2 and ATP6V1B1 and ATP6V1A and ATP6V1H and ATP6V1G1) or (ATP6V1D and ATP6V1H and ATP6V1F and ATP6V1G2 and ATP6V1C2 and ATP6V1E2 and ATP6V1A and ATP6V1B2) or (ATP6V1D and ATP6V1F and ATP6V1E1 and ATP6V1C2 and ATP6V1G2 and ATP6V1B1 and ATP6V1A and ATP6V1H) or (ATP6V1D and ATP6V1F and ATP6V1B1 and ATP6V1E2 and ATP6V1G3 and ATP6V1H and ATP6V1A and ATP6V1C1) or (ATP6V1D and ATP6V1F and ATP6V1B1 and ATP6V1G3 and ATP6V1E1 and ATP6V1C1 and ATP6V1A and ATP6V1H) or (ATP6V1D and ATP6V1H and ATP6V1F and ATP6V1G3 and ATP6V1C2 and ATP6V1B1 and ATP6V1E2 and ATP6V1A) or (ATP6V1D and ATP6V1H and ATP6V1F and ATP6V1E1 and ATP6V1B1 and ATP6V1A and ATP6V1G3 and ATP6V1C1) or (ATP6V1D and ATP6V1H and ATP6V1F and ATP6V1G3 and ATP6V1E2 and ATP6V1C1 and ATP6V1A and ATP6V1B2) or (ATP6V1D and ATP6V1F and ATP6V1E1 and ATP6V1B1 and ATP6V1A and ATP6V1H and ATP6V1G1 and ATP6V1C1) or (ATP6V1D and ATP6V1F and ATP6V1G2 and ATP6V1C2 and ATP6V1B1 and ATP6V1E2 and ATP6V1H and ATP6V1A) or (ATP6V1D and ATP6V1F and ATP6V1H and ATP6V1E1 and ATP6V1C1 and ATP6V1A and ATP6V1G3 and ATP6V1B2) or (ATP6V1D and ATP6V1F and ATP6V1C2 and ATP6V1G2 and ATP6V1E2 and ATP6V1H and ATP6V1A and ATP6V1B2) or (ATP6V1D and ATP6V1F and ATP6V1G2 and ATP6V1B1 and ATP6V1E2 and ATP6V1H and ATP6V1A and ATP6V1C1) or (ATP6V1D and ATP6V1H and ATP6V1F and ATP6V1E1 and ATP6V1A and ATP6V1G1 and ATP6V1C1 and ATP6V1B2) or (ATP6V1D and ATP6V1F and ATP6V1G2 and ATP6V1B1 and ATP6V1A and ATP6V1E2 and ATP6V1H and ATP6V1C1) or (ATP6V1D and ATP6V1F and ATP6V1G2 and ATP6V1B1 and ATP6V1H and ATP6V1E1 and ATP6V1C1 and ATP6V1A) or (ATP6V1D and ATP6V1H and ATP6V1F and ATP6V1G2 and ATP6V1E1 and ATP6V1C1 and ATP6V1A and ATP6V1B2) or (ATP6V1D and ATP6V1F and ATP6V1G2 and ATP6V1H and ATP6V1E1 and ATP6V1C1 and ATP6V1A and ATP6V1B2) or (ATP6V1D and ATP6V1F and ATP6V1G3 and ATP6V1C1 and ATP6V1A and ATP6V1E2 and ATP6V1H and ATP6V1B2) or (ATP6V1D and ATP6V1H and ATP6V1F and ATP6V1G3 and ATP6V1E1 and ATP6V1A and ATP6V1C1 and ATP6V1B2) or (ATP6V1D and ATP6V1F and ATP6V1G2 and ATP6V1C2 and ATP6V1A and ATP6V1E2 and ATP6V1H and ATP6V1B2) or (ATP6V1D and ATP6V1F and ATP6V1G3 and ATP6V1E2 and ATP6V1H and ATP6V1A and ATP6V1B2 and ATP6V1C1) or (ATP6V1D and ATP6V1F and ATP6V1G2 and ATP6V1E1 and ATP6V1A and ATP6V1H and ATP6V1B2 and ATP6V1C1) or (ATP6V1D and ATP6V1F and ATP6V1G2 and ATP6V1B1 and ATP6V1E1 and ATP6V1A and ATP6V1H and ATP6V1C1) or (ATP6V1D and ATP6V1F and ATP6V1H and ATP6V1C2 and ATP6V1A and ATP6V1E2 and ATP6V1G1 and ATP6V1B2) or (ATP6V1D and ATP6V1F and ATP6V1G3 and ATP6V1C1 and ATP6V1B1 and ATP6V1A and ATP6V1E2 and ATP6V1H) or (ATP6V1D and ATP6V1H and ATP6V1F and ATP6V1G2 and ATP6V1B1 and ATP6V1E2 and ATP6V1A and ATP6V1C1) or (ATP6V1D and ATP6V1F and ATP6V1G3 and ATP6V1A and ATP6V1E2 and ATP6V1H and ATP6V1C1 and ATP6V1B2) or (ATP6V1D and ATP6V1F and ATP6V1G3 and ATP6V1E1 and ATP6V1C1 and ATP6V1B1 and ATP6V1A and ATP6V1H) or (ATP6V1D and ATP6V1H and ATP6V1F and ATP6V1G3 and ATP6V1E1 and ATP6V1C2 and ATP6V1B1 and ATP6V1A) or (ATP6V1D and ATP6V1F and ATP6V1H and ATP6V1G3 and ATP6V1E1 and ATP6V1A and ATP6V1C1 and ATP6V1B2) or (ATP6V1D and ATP6V1H and ATP6V1F and ATP6V1G2 and ATP6V1E2 and ATP6V1A and ATP6V1B2 and ATP6V1C1) or (ATP6V1D and ATP6V1F and ATP6V1H and ATP6V1B1 and ATP6V1A and ATP6V1E2 and ATP6V1G1 and ATP6V1C1) or (ATP6V1D and ATP6V1F and ATP6V1H and ATP6V1G3 and ATP6V1E1 and ATP6V1C1 and ATP6V1A and ATP6V1B2) or (ATP6V1D and ATP6V1F and ATP6V1E1 and ATP6V1C2 and ATP6V1G2 and ATP6V1A and ATP6V1H and ATP6V1B2) or (ATP6V1D and ATP6V1F and ATP6V1C1 and ATP6V1G2 and ATP6V1B1 and ATP6V1A and ATP6V1E2 and ATP6V1H) or (ATP6V1D and ATP6V1H and ATP6V1F and ATP6V1G3 and ATP6V1C2 and ATP6V1E2 and ATP6V1A and ATP6V1B2) or (ATP6V1D and ATP6V1F and ATP6V1H and ATP6V1E1 and ATP6V1C2 and ATP6V1B1 and ATP6V1A and ATP6V1G3) or (ATP6V1D and ATP6V1H and ATP6V1F and ATP6V1E1 and ATP6V1C2 and ATP6V1B1 and ATP6V1A and ATP6V1G1) or (ATP6V1D and ATP6V1F and ATP6V1C1 and ATP6V1A and ATP6V1E2 and ATP6V1H and ATP6V1G3 and ATP6V1B2) or (ATP6V1D and ATP6V1F and ATP6V1E1 and ATP6V1A and ATP6V1H and ATP6V1G1 and ATP6V1C1 and ATP6V1B2) or (ATP6V1D and ATP6V1H and ATP6V1F and ATP6V1G2 and ATP6V1E1 and ATP6V1B1 and ATP6V1A and ATP6V1C1) or (ATP6V1D and ATP6V1F and ATP6V1G2 and ATP6V1H and ATP6V1E1 and ATP6V1C2 and ATP6V1B1 and ATP6V1A) or (ATP6V1D and ATP6V1F and ATP6V1C1 and ATP6V1A and ATP6V1E2 and ATP6V1H and ATP6V1G1 and ATP6V1B2) or (ATP6V1D and ATP6V1F and ATP6V1B1 and ATP6V1A and ATP6V1E2 and ATP6V1H and ATP6V1G1 and ATP6V1C1) or (ATP6V1D and ATP6V1F and ATP6V1G2 and ATP6V1E2 and ATP6V1H and ATP6V1C1 and ATP6V1A and ATP6V1B2) or (ATP6V1D and ATP6V1H and ATP6V1F and ATP6V1E1 and ATP6V1C2 and ATP6V1G2 and ATP6V1B1 and ATP6V1A) or (ATP6V1D and ATP6V1H and ATP6V1F and ATP6V1E2 and ATP6V1G3 and ATP6V1C1 and ATP6V1A and ATP6V1B2) or (ATP6V1D and ATP6V1F and ATP6V1E1 and ATP6V1B1 and ATP6V1A and ATP6V1H and ATP6V1G3 and ATP6V1C1) or (ATP6V1D and ATP6V1H and ATP6V1F and ATP6V1C1 and ATP6V1A and ATP6V1E2 and ATP6V1G1 and ATP6V1B2) or (ATP6V1D and ATP6V1F and ATP6V1G2 and ATP6V1E1 and ATP6V1C1 and ATP6V1A and ATP6V1H and ATP6V1B2) or (ATP6V1D and ATP6V1F and ATP6V1G1 and ATP6V1H and ATP6V1E1 and ATP6V1C1 and ATP6V1A and ATP6V1B2) or (ATP6V1D and ATP6V1H and ATP6V1F and ATP6V1E1 and ATP6V1C1 and ATP6V1G2 and ATP6V1B1 and ATP6V1A) or (ATP6V1D and ATP6V1F and ATP6V1G3 and ATP6V1B1 and ATP6V1A and ATP6V1E2 and ATP6V1H and ATP6V1C1) or (ATP6V1D and ATP6V1F and ATP6V1G3 and ATP6V1E1 and ATP6V1C2 and ATP6V1A and ATP6V1H and ATP6V1B2) or (ATP6V1D and ATP6V1F and ATP6V1G2 and ATP6V1A and ATP6V1E2 and ATP6V1H and ATP6V1C1 and ATP6V1B2) or (ATP6V1D and ATP6V1F and ATP6V1G2 and ATP6V1C2 and ATP6V1E2 and ATP6V1H and ATP6V1A and ATP6V1B2) or (ATP6V1D and ATP6V1F and ATP6V1H and ATP6V1C1 and ATP6V1B1 and ATP6V1A and ATP6V1E2 and ATP6V1G1) or (ATP6V1D and ATP6V1H and ATP6V1F and ATP6V1E1 and ATP6V1C2 and ATP6V1A and ATP6V1G3 and ATP6V1B2) or (ATP6V1D and ATP6V1H and ATP6V1F and ATP6V1C2 and ATP6V1G2 and ATP6V1B1 and ATP6V1E2 and ATP6V1A) or (ATP6V1D and ATP6V1F and ATP6V1G2 and ATP6V1E1 and ATP6V1A and ATP6V1H and ATP6V1B2 and ATP6V1C1) or (ATP6V1D and ATP6V1F and ATP6V1G2 and ATP6V1C2 and ATP6V1B1 and ATP6V1A and ATP6V1E2 and ATP6V1H) or (ATP6V1D and ATP6V1F and ATP6V1H and ATP6V1E1 and ATP6V1C2 and ATP6V1A and ATP6V1G1 and ATP6V1B2) or (ATP6V1D and ATP6V1F and ATP6V1C2 and ATP6V1G2 and ATP6V1B1 and ATP6V1A and ATP6V1E2 and ATP6V1H) or (ATP6V1D and ATP6V1H and ATP6V1F and ATP6V1C2 and ATP6V1G2 and ATP6V1E2 and ATP6V1A and ATP6V1B2) or (ATP6V1D and ATP6V1F and ATP6V1B1 and ATP6V1E2 and ATP6V1G3 and ATP6V1H and ATP6V1C1 and ATP6V1A) or (ATP6V1D and ATP6V1F and ATP6V1H and ATP6V1E1 and ATP6V1C2 and ATP6V1G2 and ATP6V1A and ATP6V1B2) or (ATP6V1D and ATP6V1F and ATP6V1G2 and ATP6V1E1 and ATP6V1C2 and ATP6V1B1 and ATP6V1A and ATP6V1H) or (ATP6V1D and ATP6V1H and ATP6V1F and ATP6V1E1 and ATP6V1C1 and ATP6V1G2 and ATP6V1A and ATP6V1B2) or (ATP6V1D and ATP6V1F and ATP6V1H and ATP6V1A and ATP6V1E2 and ATP6V1G1 and ATP6V1C1 and ATP6V1B2) or (ATP6V1D and ATP6V1F and ATP6V1G2 and ATP6V1E2 and ATP6V1H and ATP6V1C1 and ATP6V1A and ATP6V1B2) or (ATP6V1D and ATP6V1F and ATP6V1G2 and ATP6V1B1 and ATP6V1E2 and ATP6V1H and ATP6V1A and ATP6V1C1) or (ATP6V1D and ATP6V1F and ATP6V1G2 and ATP6V1B1 and ATP6V1E2 and ATP6V1H and ATP6V1C1 and ATP6V1A) or (ATP6V1D and ATP6V1F and ATP6V1C1 and ATP6V1B1 and ATP6V1A and ATP6V1E2 and ATP6V1H and ATP6V1G3) or (ATP6V1D and ATP6V1F and ATP6V1G2 and ATP6V1E1 and ATP6V1C2 and ATP6V1A and ATP6V1H and ATP6V1B2) or (ATP6V1D and ATP6V1F and ATP6V1H and ATP6V1C1 and ATP6V1A and ATP6V1E2 and ATP6V1G1 and ATP6V1B2) or (ATP6V1D and ATP6V1F and ATP6V1G3 and ATP6V1C2 and ATP6V1E2 and ATP6V1H and ATP6V1A and ATP6V1B2) or (ATP6V1D and ATP6V1F and ATP6V1C1 and ATP6V1B1 and ATP6V1A and ATP6V1E2 and ATP6V1H and ATP6V1G1) or (ATP6V1D and ATP6V1F and ATP6V1E1 and ATP6V1C1 and ATP6V1B1 and ATP6V1A and ATP6V1H and ATP6V1G1) or (ATP6V1D and ATP6V1H and ATP6V1F and ATP6V1G2 and ATP6V1E1 and ATP6V1C2 and ATP6V1B1 and ATP6V1A) or (ATP6V1D and ATP6V1F and ATP6V1C2 and ATP6V1B1 and ATP6V1A and ATP6V1E2 and ATP6V1H and ATP6V1G1) or (ATP6V1D and ATP6V1F and ATP6V1G3 and ATP6V1E1 and ATP6V1C2 and ATP6V1B1 and ATP6V1A and ATP6V1H) or (ATP6V1D and ATP6V1F and ATP6V1G2 and ATP6V1B1 and ATP6V1E1 and ATP6V1A and ATP6V1H and ATP6V1C1) or (ATP6V1D and ATP6V1H and ATP6V1F and ATP6V1E1 and ATP6V1G2 and ATP6V1A and ATP6V1C1 and ATP6V1B2) or (ATP6V1D and ATP6V1H and ATP6V1F and ATP6V1B1 and ATP6V1E2 and ATP6V1G3 and ATP6V1A and ATP6V1C1) or (ATP6V1D and ATP6V1F and ATP6V1G2 and ATP6V1A and ATP6V1E2 and ATP6V1H and ATP6V1C1 and ATP6V1B2) or (ATP6V1D and ATP6V1H and ATP6V1F and ATP6V1C2 and ATP6V1B1 and ATP6V1E2 and ATP6V1G3 and ATP6V1A) or (ATP6V1D and ATP6V1H and ATP6V1F and ATP6V1G3 and ATP6V1B1 and ATP6V1E2 and ATP6V1A and ATP6V1C1) or (ATP6V1D and ATP6V1F and ATP6V1A and ATP6V1E2 and ATP6V1H and ATP6V1G3 and ATP6V1C1 and ATP6V1B2) or (ATP6V1D and ATP6V1F and ATP6V1G2 and ATP6V1C1 and ATP6V1B1 and ATP6V1A and ATP6V1E2 and ATP6V1H) or (ATP6V1D and ATP6V1H and ATP6V1F and ATP6V1E1 and ATP6V1C2 and ATP6V1B1 and ATP6V1A and ATP6V1G3) or (ATP6V1D and ATP6V1H and ATP6V1F and ATP6V1E1 and ATP6V1B1 and ATP6V1A and ATP6V1G1 and ATP6V1C1) or (ATP6V1D and ATP6V1H and ATP6V1F and ATP6V1E1 and ATP6V1A and ATP6V1G3 and ATP6V1C1 and ATP6V1B2) or (ATP6V1D and ATP6V1F and ATP6V1H and ATP6V1E1 and ATP6V1C2 and ATP6V1B1 and ATP6V1A and ATP6V1G1) or (ATP6V1D and ATP6V1F and ATP6V1B1 and ATP6V1A and ATP6V1E2 and ATP6V1H and ATP6V1G3 and ATP6V1C1) or (ATP6V1D and ATP6V1F and ATP6V1C2 and ATP6V1B1 and ATP6V1A and ATP6V1E2 and ATP6V1H and ATP6V1G3) or (ATP6V1D and ATP6V1H and ATP6V1F and ATP6V1G3 and ATP6V1E1 and ATP6V1C1 and ATP6V1B1 and ATP6V1A) or (ATP6V1D and ATP6V1F and ATP6V1G2 and ATP6V1B1 and ATP6V1E1 and ATP6V1C1 and ATP6V1A and ATP6V1H) or (ATP6V1D and ATP6V1H and ATP6V1F and ATP6V1G2 and ATP6V1E1 and ATP6V1C2 and ATP6V1A and ATP6V1B2) or (ATP6V1D and ATP6V1F and ATP6V1B1 and ATP6V1G3 and ATP6V1H and ATP6V1E1 and ATP6V1C1 and ATP6V1A)) | -
Liver_H2Oter | Liver_h2o [cytosol] ⇌ Liver_h2o [endoplasmic reticulum] | several | - | - | -
Liver_H2Otg | Liver_h2o [cytosol] ⇌ Liver_h2o [Golgi apparatus] | several | - | - | -
Liver_H2Otly | Liver_h2o [cytosol] ⇌ Liver_h2o [compartment l] | several | - | - | -
Liver_SPHMYLNtl2[bpL] | Liver_h2o [compartment l] + Liver_atp [compartment l] + Liver_sphmyln_hs [bpL] → Liver_pi [compartment l] + Liver_h [compartment l] + Liver_sphmyln_hs [compartment l] + Liver_adp [compartment l] | several | - | - | -
Liver_r0859 | Liver_atp [cytosol] + Liver_adp [compartment l] → Liver_adp [cytosol] + Liver_atp [compartment l] | several | - | - | -
Liver_SPHMYLNtl2 | Liver_h2o [compartment l] + Liver_atp [compartment l] + Liver_sphmyln_hs [extracellular space] → Liver_pi [compartment l] + Liver_h [compartment l] + Liver_sphmyln_hs [compartment l] + Liver_adp [compartment l] | several | - | - | -
Liver_r1150 | Liver_pi [compartment l] → Liver_pi [cytosol] | several | - | - | -
Liver_SPHMYLNtl | Liver_sphmyln_hs [cytosol] ⇌ Liver_sphmyln_hs [compartment l] | several | - | - | -
Liver_H2Otp | Liver_h2o [cytosol] ⇌ Liver_h2o [compartment x] | several | - | - | -
Liver_PCt | Liver_h2o [cytosol] + Liver_atp [cytosol] + Liver_pchol_hs [cytosol] → Liver_h [cytosol] + Liver_adp [cytosol] + Liver_pi [cytosol] + Liver_pchol_hs [extracellular space] | several | - | ABCB4 or ABCB4 or ABCB4 or ABCA1 | -
Liver_PSFLIPm | Liver_h2o [cytosol] + Liver_atp [cytosol] + Liver_ps_hs [cytosol] → Liver_h [cytosol] + Liver_adp [cytosol] + Liver_pi [cytosol] + Liver_ps_hs [mitochondrion] | several | - | ATP8A1 or ATP10A | -
Liver_UREAt5 | Liver_h2o [extracellular space] + Liver_urea [extracellular space] ⇌ Liver_h2o [cytosol] + Liver_urea [cytosol] | several | - | SLC5A1 | -
Liver_r1516 | Liver_h2o [cytosol] + Liver_atp [cytosol] + Liver_ocdcea [cytosol] → Liver_h [cytosol] + Liver_adp [cytosol] + Liver_pi [cytosol] + Liver_ocdcea [extracellular space] | several | - | ABCA1 | -
Liver_OCDCEAtr | Liver_ocdcea [extracellular space] ⇌ Liver_ocdcea [cytosol] | several | - | SLC27A5 | -
Liver_r1302 | Liver_ocdcea [compartment l] ⇌ Liver_ocdcea [cytosol] | several | - | - | -
Liver_OCDCEAtr[bdL] | Liver_ocdcea [bdL] ⇌ Liver_ocdcea [cytosol] | several | - | SLC27A5 | -
Liver_OCDCEAtr[bpL] | Liver_ocdcea [bpL] ⇌ Liver_ocdcea [cytosol] | several | - | SLC27A5 | -
Liver_OLEICFATPtc | Liver_atp [cytosol] + Liver_coa [cytosol] + Liver_ocdcea [extracellular space] → Liver_amp [cytosol] + Liver_ppi [cytosol] + Liver_odecoa [cytosol] | several | - | SLC27A4 | -
Liver_r1467 | Liver_odecoa [cytosol] ⇌ Liver_odecoa [mitochondrion] | several | - | - | -
Liver_PPItx | Liver_ppi [cytosol] ⇌ Liver_ppi [compartment x] | several | - | - | -
Liver_r1459 | Liver_ppi [cytosol] ⇌ Liver_ppi [nucleus] | several | - | - | -
Liver_PPItm | Liver_ppi [cytosol] ⇌ Liver_ppi [mitochondrion] | several | - | - | -
Liver_r1517 | Liver_h2o [cytosol] + Liver_atp [cytosol] + Liver_strdnc [cytosol] → Liver_h [cytosol] + Liver_adp [cytosol] + Liver_pi [cytosol] + Liver_strdnc [extracellular space] | several | - | ABCA1 | -
Liver_STRDNCt | Liver_strdnc [extracellular space] ⇌ Liver_strdnc [cytosol] | several | - | - | -
Liver_r0984 | Liver_strdnc [compartment l] ⇌ Liver_strdnc [cytosol] | several | - | SLC27A5 | -
Liver_STRDNCt[bpL] | Liver_strdnc [bpL] ⇌ Liver_strdnc [cytosol] | several | - | - | -
Liver_r1518 | Liver_h2o [cytosol] + Liver_atp [cytosol] + Liver_lnlc [cytosol] → Liver_h [cytosol] + Liver_adp [cytosol] + Liver_pi [cytosol] + Liver_lnlc [extracellular space] | several | - | ABCA1 | -
Liver_LNLCt | Liver_lnlc [extracellular space] ⇌ Liver_lnlc [cytosol] | several | - | SLC27A5 | -
Liver_r0987 | Liver_lnlc [compartment l] ⇌ Liver_lnlc [cytosol] | several | - | - | -
Liver_LNLCt[bdL] | Liver_lnlc [bdL] ⇌ Liver_lnlc [cytosol] | several | - | SLC27A5 | -
Liver_LNLCt[bpL] | Liver_lnlc [bpL] ⇌ Liver_lnlc [cytosol] | several | - | SLC27A5 | -
Liver_LINOFATPtc | Liver_atp [cytosol] + Liver_coa [cytosol] + Liver_lnlc [extracellular space] → Liver_amp [cytosol] + Liver_ppi [cytosol] + Liver_lnlccoa [cytosol] | several | - | SLC27A4 | -
Liver_r1318 | Liver_lnlccoa [cytosol] ⇌ Liver_lnlccoa [endoplasmic reticulum] | several | - | - | -
Liver_r2502 | Liver_h2o [cytosol] + Liver_atp [cytosol] + Liver_lnlccoa [cytosol] → Liver_h [cytosol] + Liver_adp [cytosol] + Liver_pi [cytosol] + Liver_lnlccoa [compartment x] | several | - | ABCD1 | -
Liver_r1519 | Liver_h2o [cytosol] + Liver_atp [cytosol] + Liver_elaid [cytosol] → Liver_h [cytosol] + Liver_adp [cytosol] + Liver_pi [cytosol] + Liver_elaid [extracellular space] | several | - | ABCA1 | -
Liver_ELAIDt | Liver_elaid [extracellular space] ⇌ Liver_elaid [cytosol] | several | - | SLC27A2 | -
Liver_r1527 | Liver_h2o [cytosol] + Liver_atp [cytosol] + Liver_dca [cytosol] → Liver_h [cytosol] + Liver_adp [cytosol] + Liver_pi [cytosol] + Liver_dca [extracellular space] | several | - | ABCA1 | -
Liver_DCATDc | Liver_dca [extracellular space] ⇌ Liver_dca [cytosol] | several | - | SLC27A2 | -
Liver_DCATDc[bpL] | Liver_dca [bpL] ⇌ Liver_dca [cytosol] | several | - | SLC27A2 | -
Liver_r1529 | Liver_h2o [cytosol] + Liver_atp [cytosol] + Liver_ttdca [cytosol] → Liver_h [cytosol] + Liver_adp [cytosol] + Liver_pi [cytosol] + Liver_ttdca [extracellular space] | several | - | ABCA1 | -
Liver_TTDCAtr | Liver_ttdca [extracellular space] ⇌ Liver_ttdca [cytosol] | several | - | SLC27A2 | -
Liver_TTDCAtr[bdL] | Liver_ttdca [bdL] ⇌ Liver_ttdca [cytosol] | several | - | SLC27A2 | -
Liver_TTDCAtr[bpL] | Liver_ttdca [bpL] ⇌ Liver_ttdca [cytosol] | several | - | SLC27A2 | -
Liver_r1530 | Liver_h2o [cytosol] + Liver_atp [cytosol] + Liver_gthrd [cytosol] → Liver_h [cytosol] + Liver_adp [cytosol] + Liver_pi [cytosol] + Liver_gthrd [extracellular space] | several | - | ABCC5 | -
Liver_r1536 | Liver_h2o [cytosol] + Liver_atp [cytosol] + Liver_urate [cytosol] → Liver_h [cytosol] + Liver_adp [cytosol] + Liver_pi [cytosol] + Liver_urate [extracellular space] | several | - | ABCC4 | -
Liver_r2499 | Liver_h2o [cytosol] + Liver_atp [cytosol] + Liver_ppcoa [cytosol] → Liver_h [cytosol] + Liver_adp [cytosol] + Liver_pi [cytosol] + Liver_ppcoa [compartment x] | several | - | ABCD1 | -
Liver_r1292 | Liver_ppcoa [cytosol] ⇌ Liver_ppcoa [compartment x] | several | - | - | -
Liver_r2501 | Liver_h2o [cytosol] + Liver_atp [cytosol] + Liver_cholcoa [cytosol] → Liver_h [cytosol] + Liver_adp [cytosol] + Liver_pi [cytosol] + Liver_cholcoa [compartment x] | several | - | ABCD1 | -
Liver_r0990 | Liver_cholcoa [compartment x] ⇌ Liver_cholcoa [cytosol] | several | - | - | -
Liver_r0989 | Liver_cholcoa [endoplasmic reticulum] ⇌ Liver_cholcoa [cytosol] | several | - | - | -
Liver_r2503 | Liver_h2o [cytosol] + Liver_atp [cytosol] + Liver_arachdcoa [cytosol] → Liver_h [cytosol] + Liver_adp [cytosol] + Liver_pi [cytosol] + Liver_arachdcoa [compartment x] | several | - | ABCD1 | -
Liver_r2517 | Liver_h2o [cytosol] + Liver_atp [cytosol] + Liver_thcholstoic [cytosol] → Liver_h [cytosol] + Liver_adp [cytosol] + Liver_pi [cytosol] + Liver_thcholstoic [compartment x] | several | - | ABCD3 | -
Liver_THCHOLSTOICtm | Liver_thcholstoic [mitochondrion] ⇌ Liver_thcholstoic [compartment x] | several | - | - | -
Liver_r2518 | Liver_h2o [cytosol] + Liver_atp [cytosol] + Liver_dhcholestanate [cytosol] → Liver_h [cytosol] + Liver_adp [cytosol] + Liver_pi [cytosol] + Liver_dhcholestanate [compartment x] | several | - | ABCD3 | -
Liver_DCSPTN1COAtxc | Liver_h2o [cytosol] + Liver_atp [cytosol] + Liver_dcsptn1coa [cytosol] → Liver_h [cytosol] + Liver_adp [cytosol] + Liver_pi [cytosol] + Liver_dcsptn1coa [compartment x] | several | - | ABCD1 and ABCD2 | -
Liver_DCSPTN1COAtx | Liver_dcsptn1coa [cytosol] ⇌ Liver_dcsptn1coa [compartment x] | several | - | - | -
Liver_H2OGLYAQPt | Liver_h2o [extracellular space] + Liver_glyc [extracellular space] ⇌ Liver_h2o [cytosol] + Liver_glyc [cytosol] | several | - | AQP3 or AQP7 or AQP9 or AQP10 | -
Liver_GLYCtm | Liver_glyc [cytosol] ⇌ Liver_glyc [mitochondrion] | several | - | - | -
Liver_H2OGLYAQPt[bpL] | Liver_h2o [bpL] + Liver_glyc [bpL] ⇌ Liver_h2o [cytosol] + Liver_glyc [cytosol] | several | - | AQP3 or AQP7 or AQP9 or AQP10 | -
Liver_GLYCTDle | Liver_glyc [extracellular space] ⇌ Liver_glyc [cytosol] | several | - | - | -
Liver_GLYCTDle[bpL] | Liver_glyc [bpL] ⇌ Liver_glyc [cytosol] | several | - | - | -
Liver_PSHSABCtc | Liver_h2o [cytosol] + Liver_atp [cytosol] + Liver_ps_hs [cytosol] → Liver_h [cytosol] + Liver_adp [cytosol] + Liver_pi [cytosol] + Liver_ps_hs [extracellular space] | several | - | ABCA1 | -
Liver_PSt3 | Liver_ps_hs [extracellular space] ⇌ Liver_ps_hs [cytosol] | several | - | - | -
Liver_PSt3[bpL] | Liver_ps_hs [bpL] ⇌ Liver_ps_hs [cytosol] | several | - | - | -
Liver_15HPETATP | Liver_h2o [cytosol] + Liver_atp [cytosol] + Liver_15HPET [cytosol] → Liver_h [cytosol] + Liver_adp [cytosol] + Liver_pi [cytosol] + Liver_15HPET [extracellular space] | several | - | - | -
Liver_15HPETUPKt | Liver_15HPET [extracellular space] → Liver_15HPET [cytosol] | several | - | - | -
Liver_EX_15HPET(e)_[bc] | Liver_15HPET [extracellular space] ⇌ 15HPET [bc] | several | - | - | -
CD4Tcells_EX_15HPET(e)_[bc] | CD4Tcells_15HPET [extracellular space] ⇌ 15HPET [bc] | several | - | - | -
Monocyte_EX_15HPET(e)_[bc] | Monocyte_15HPET [extracellular space] ⇌ 15HPET [bc] | several | - | - | -
Kidney_EX_15HPET(e)_[bc] | 15HPET [bc] → Kidney_15HPET [extracellular space] | several | - | - | -
Kidney_EX_15HPET(e)_[bcK] | Kidney_15HPET [extracellular space] → Kidney_15HPET [bcK] | several | - | - | -
Kidney_EX_15HPET[bcK]_[bc] | Kidney_15HPET [bcK] → 15HPET [bc] | several | - | - | -
Kidney_EX_15HPET(e)_[u] | Kidney_15HPET [extracellular space] → 15HPET [compartment u] | several | - | - | -
Liver_21HPRGNLONEt1 | Liver_h2o [cytosol] + Liver_atp [cytosol] + Liver_21hprgnlone [cytosol] → Liver_h [cytosol] + Liver_adp [cytosol] + Liver_pi [cytosol] + Liver_21hprgnlone [extracellular space] | several | - | - | -
Liver_21HPRGNLONEt2 | Liver_21hprgnlone [cytosol] ⇌ Liver_21hprgnlone [extracellular space] | several | - | - | -
Liver_EX_21hprgnlone(e)_[bc] | Liver_21hprgnlone [extracellular space] ⇌ 21hprgnlone [bc] | several | - | - | -
Kidney_EX_21hprgnlone(e)_[bc] | 21hprgnlone [bc] → Kidney_21hprgnlone [extracellular space] | several | - | - | -
Kidney_EX_21hprgnlone(e)_[bcK] | Kidney_21hprgnlone [extracellular space] → Kidney_21hprgnlone [bcK] | several | - | - | -
Kidney_EX_21hprgnlone[bcK]_[bc] | Kidney_21hprgnlone [bcK] → 21hprgnlone [bc] | several | - | - | -
Agland_EX_21hprgnlone(e)_[bc] | Agland_21hprgnlone [extracellular space] ⇌ 21hprgnlone [bc] | several | - | - | -
Kidney_EX_21hprgnlone(e)_[u] | Kidney_21hprgnlone [extracellular space] → 21hprgnlone [compartment u] | several | - | - | -
Liver_5HPETATP | Liver_h2o [cytosol] + Liver_atp [cytosol] + Liver_5HPET [cytosol] → Liver_h [cytosol] + Liver_adp [cytosol] + Liver_pi [cytosol] + Liver_5HPET [extracellular space] | several | - | - | -
Liver_EX_5HPET(e)_[bc] | Liver_5HPET [extracellular space] ⇌ 5HPET [bc] | several | - | - | -
Agland_EX_5HPET(e)_[bc] | Agland_5HPET [extracellular space] ⇌ 5HPET [bc] | several | - | - | -
Thyroidgland_EX_5HPET(e)_[bc] | Thyroidgland_5HPET [extracellular space] ⇌ 5HPET [bc] | several | - | - | -
Pthyroidgland_EX_5HPET(e)_[bc] | Pthyroidgland_5HPET [extracellular space] ⇌ 5HPET [bc] | several | - | - | -
Bcells_EX_5HPET(e)_[bc] | Bcells_5HPET [extracellular space] ⇌ 5HPET [bc] | several | - | - | -
Kidney_EX_5HPET(e)_[bc] | 5HPET [bc] → Kidney_5HPET [extracellular space] | several | - | - | -
Kidney_EX_5HPET(e)_[bcK] | Kidney_5HPET [extracellular space] → Kidney_5HPET [bcK] | several | - | - | -
Kidney_EX_5HPET[bcK]_[bc] | Kidney_5HPET [bcK] → 5HPET [bc] | several | - | - | -
BBB_5HPET[CSF]upt | 5HPET [bc] → 5HPET [csf] | several | - | - | -
Brain_EX_5HPET(e)_[csf] | Brain_5HPET [extracellular space] ⇌ 5HPET [csf] | several | - | - | -
BBB_5HPET[CSF]exp | 5HPET [csf] → 5HPET [bc] | several | - | - | -
Monocyte_EX_5HPET(e)_[bc] | Monocyte_5HPET [extracellular space] ⇌ 5HPET [bc] | several | - | - | -
Kidney_EX_5HPET(e)_[u] | Kidney_5HPET [extracellular space] → 5HPET [compartment u] | several | - | - | -
Kidney_5HPETtd | Kidney_5HPET [cytosol] ⇌ Kidney_5HPET [extracellular space] | several | - | - | -
Liver_7DHCHSTEROLt | Liver_h2o [cytosol] + Liver_atp [cytosol] + Liver_7dhchsterol [cytosol] → Liver_h [cytosol] + Liver_adp [cytosol] + Liver_pi [cytosol] + Liver_7dhchsterol [extracellular space] | several | - | - | -
Liver_EX_7dhchsterol(e)_[bc] | Liver_7dhchsterol [extracellular space] ⇌ 7dhchsterol [bc] | several | - | - | -
Colon_EX_7dhchsterol(e)_[bc] | 7dhchsterol [bc] → Colon_7dhchsterol [extracellular space] | several | - | - | -
Colon_7DHCHSTEROLtd | Colon_7dhchsterol [cytosol] ⇌ Colon_7dhchsterol [extracellular space] | several | - | - | -
Gall_EX_7dhchsterol(e)_[bc] | 7dhchsterol [bc] → Gall_7dhchsterol [extracellular space] | several | - | - | -
Gall_7DHCHSTEROLtd | Gall_7dhchsterol [cytosol] ⇌ Gall_7dhchsterol [extracellular space] | several | - | - | -
Pancreas_EX_7dhchsterol(e)_[bc] | 7dhchsterol [bc] → Pancreas_7dhchsterol [extracellular space] | several | - | - | -
Pancreas_7DHCHSTEROLtd | Pancreas_7dhchsterol [cytosol] ⇌ Pancreas_7dhchsterol [extracellular space] | several | - | - | -
Kidney_EX_7dhchsterol(e)_[bc] | 7dhchsterol [bc] → Kidney_7dhchsterol [extracellular space] | several | - | - | -
Kidney_7DHCHSTEROLtd | Kidney_7dhchsterol [cytosol] ⇌ Kidney_7dhchsterol [extracellular space] | several | - | - | -
Kidney_EX_7dhchsterol(e)_[u] | Kidney_7dhchsterol [extracellular space] → 7dhchsterol [compartment u] | several | - | - | -
Kidney_EX_7dhchsterol(e)_[bcK] | Kidney_7dhchsterol [extracellular space] → Kidney_7dhchsterol [bcK] | several | - | - | -
Kidney_EX_7dhchsterol[bcK]_[bc] | Kidney_7dhchsterol [bcK] → 7dhchsterol [bc] | several | - | - | -
Spleen_EX_7dhchsterol(e)_[bc] | Spleen_7dhchsterol [extracellular space] ⇌ 7dhchsterol [bc] | several | - | - | -
Skin_EX_7dhchsterol(e)_[bc] | Skin_7dhchsterol [extracellular space] ⇌ 7dhchsterol [bc] | several | - | - | -
Heart_EX_7dhchsterol(e)_[bc] | Heart_7dhchsterol [extracellular space] ⇌ 7dhchsterol [bc] | several | - | - | -
Agland_EX_7dhchsterol(e)_[bc] | Agland_7dhchsterol [extracellular space] ⇌ 7dhchsterol [bc] | several | - | - | -
Urinarybladder_EX_7dhchsterol(e)_[bc] | Urinarybladder_7dhchsterol [extracellular space] ⇌ 7dhchsterol [bc] | several | - | - | -
Thyroidgland_EX_7dhchsterol(e)_[bc] | Thyroidgland_7dhchsterol [extracellular space] ⇌ 7dhchsterol [bc] | several | - | - | -
Pthyroidgland_EX_7dhchsterol(e)_[bc] | Pthyroidgland_7dhchsterol [extracellular space] ⇌ 7dhchsterol [bc] | several | - | - | -
Stomach_EX_7dhchsterol(e)_[bc] | Stomach_7dhchsterol [extracellular space] ⇌ 7dhchsterol [bc] | several | - | - | -
Testis_EX_7dhchsterol(e)_[bc] | Testis_7dhchsterol [extracellular space] ⇌ 7dhchsterol [bc] | several | - | - | -
Prostate_EX_7dhchsterol(e)_[bc] | Prostate_7dhchsterol [extracellular space] ⇌ 7dhchsterol [bc] | several | - | - | -
CD4Tcells_EX_7dhchsterol(e)_[bc] | CD4Tcells_7dhchsterol [extracellular space] ⇌ 7dhchsterol [bc] | several | - | - | -
Monocyte_EX_7dhchsterol(e)_[bc] | Monocyte_7dhchsterol [extracellular space] ⇌ 7dhchsterol [bc] | several | - | - | -
Platelet_EX_7dhchsterol(e)_[bc] | Platelet_7dhchsterol [extracellular space] ⇌ 7dhchsterol [bc] | several | - | - | -
BBB_7DHCHSTEROL[CSF]upt | 7dhchsterol [bc] → 7dhchsterol [csf] | several | - | - | -
Brain_EX_7dhchsterol(e)_[csf] | Brain_7dhchsterol [extracellular space] ⇌ 7dhchsterol [csf] | several | - | - | -
Scord_EX_7dhchsterol(e)_[csf] | Scord_7dhchsterol [extracellular space] ⇌ 7dhchsterol [csf] | several | - | - | -
BBB_7DHCHSTEROL[CSF]exp | 7dhchsterol [csf] → 7dhchsterol [bc] | several | - | - | -
Muscle_EX_7dhchsterol(e)_[bc] | Muscle_7dhchsterol [extracellular space] ⇌ 7dhchsterol [bc] | several | - | - | -
Liver_7DHCHSTEROLtd | Liver_7dhchsterol [cytosol] ⇌ Liver_7dhchsterol [extracellular space] | several | - | - | -
Liver_C04717ATP | Liver_h2o [cytosol] + Liver_atp [cytosol] + Liver_C04717 [cytosol] → Liver_h [cytosol] + Liver_adp [cytosol] + Liver_pi [cytosol] + Liver_C04717 [extracellular space] | several | - | - | -
Liver_C04717td | Liver_C04717 [cytosol] ⇌ Liver_C04717 [extracellular space] | several | - | - | -
Liver_C04805ATP | Liver_h2o [cytosol] + Liver_atp [cytosol] + Liver_C04805 [cytosol] → Liver_h [cytosol] + Liver_adp [cytosol] + Liver_pi [cytosol] + Liver_C04805 [extracellular space] | several | - | - | -
Liver_C04805td | Liver_C04805 [cytosol] ⇌ Liver_C04805 [extracellular space] | several | - | - | -
Liver_EX_C04805(e)_[bc] | Liver_C04805 [extracellular space] ⇌ C04805 [bc] | several | - | - | -
Kidney_EX_C04805(e)_[bc] | C04805 [bc] → Kidney_C04805 [extracellular space] | several | - | - | -
Kidney_C04805td | Kidney_C04805 [cytosol] ⇌ Kidney_C04805 [extracellular space] | several | - | - | -
Kidney_EX_C04805(e)_[bcK] | Kidney_C04805 [extracellular space] → Kidney_C04805 [bcK] | several | - | - | -
Kidney_EX_C04805[bcK]_[bc] | Kidney_C04805 [bcK] → C04805 [bc] | several | - | - | -
Lung_EX_C04805(e)_[bc] | Lung_C04805 [extracellular space] ⇌ C04805 [bc] | several | - | - | -
RBC_EX_C04805(e)_[bc] | RBC_C04805 [extracellular space] ⇌ C04805 [bc] | several | - | - | -
BBB_C04805[CSF]upt | C04805 [bc] → C04805 [csf] | several | - | - | -
BBB_C04805[CSF]exp | C04805 [csf] → C04805 [bc] | several | - | - | -
Kidney_EX_C04805(e)_[u] | Kidney_C04805 [extracellular space] → C04805 [compartment u] | several | - | - | -
Liver_C14825ATP | Liver_h2o [cytosol] + Liver_atp [cytosol] + Liver_C14825 [cytosol] → Liver_h [cytosol] + Liver_adp [cytosol] + Liver_pi [cytosol] + Liver_C14825 [extracellular space] | several | - | - | -
Liver_C14825td | Liver_C14825 [cytosol] ⇌ Liver_C14825 [extracellular space] | several | - | - | -
Liver_EX_C14825(e)_[bc] | Liver_C14825 [extracellular space] ⇌ C14825 [bc] | several | - | - | -
Pancreas_EX_C14825(e)_[bc] | C14825 [bc] → Pancreas_C14825 [extracellular space] | several | - | - | -
Pancreas_C14825td | Pancreas_C14825 [cytosol] ⇌ Pancreas_C14825 [extracellular space] | several | - | - | -
Kidney_EX_C14825(e)_[bc] | C14825 [bc] → Kidney_C14825 [extracellular space] | several | - | - | -
Kidney_EX_C14825(e)_[bcK] | Kidney_C14825 [extracellular space] → Kidney_C14825 [bcK] | several | - | - | -
Kidney_EX_C14825[bcK]_[bc] | Kidney_C14825 [bcK] → C14825 [bc] | several | - | - | -
BBB_C14825[CSF]upt | C14825 [bc] → C14825 [csf] | several | - | - | -
BBB_C14825[CSF]exp | C14825 [csf] → C14825 [bc] | several | - | - | -

Subsystem: Transport